Metabolic pathways - Methanosarcina sp. WH1 (part 5 of 5)
KEGG pathway mef01100
Organism: Methanosarcina sp. WH1 (Prokaryotes > Archaea > Methanobacteriota > Methanosarcina)
Projected from a reference pathway through KEGG orthologs, so not all of it need apply to this organism.

[Further reactions]
  dATP <=> dADP. dATP + Pyruvate <=> dADP + Phosphoenolpyruvate (R01138, EC 2.7.1.40). Catalysed by pyruvate kinase: MSWH1_0769.
  dADP <=> dAMP. ATP + dAMP <=> ADP + dADP (R01547, EC 2.7.4.3). Catalysed by adenylate kinase: MSWH1_0692; adenylate kinase: MSWH1_0875.
  dAMP <=> Deoxyadenosine. dAMP + H2O <=> Deoxyadenosine + Orthophosphate (R02088, EC 3.1.3.5). Catalysed by 5'/3'-nucleotidase: MSWH1_3116.
  ATP <=> dATP. ATP + Formate <=> dATP + CO2 + H2O (R11634, EC 1.1.98.6). Catalysed by ribonucleoside-triphosphate reductase (formate): MSWH1_3145.
  Sulfite <=> Hydrogen sulfide. Sulfite + 3 NADH + 3 H+ <=> Hydrogen sulfide + 3 NAD+ + 3 H2O (R10146). Catalysed by anaerobic sulfite reductase subunit C: MSWH1_1349.
  Methanethiol <=> Dimethyl sulfide. S-Adenosyl-L-methionine + Methanethiol <=> S-Adenosyl-L-homocysteine + Dimethyl sulfide (R11546, EC 2.1.1.334). Catalysed by methanethiol S-methyltransferase: MSWH1_1699.
  L-Methionine <=> Methanethiol. L-Methionine + H2O <=> Methanethiol + Ammonia + 2-Oxobutanoate (R00654, EC 4.4.1.11). Catalysed by methionine-gamma-lyase: MSWH1_1101.
  1-(5'-Phosphoribosyl)-5-amino-4-imidazolecarboxamide <=> 5-Amino-4-imidazolecarboxyamide. 1-(5'-Phosphoribosyl)-5-amino-4-imidazolecarboxamide + Diphosphate <=> 5-Amino-4-imidazolecarboxyamide + 5-Phospho-alpha-D-ribose 1-diphosphate (R04378, EC 2.4.2.7). Catalysed by adenine phosphoribosyltransferase: MSWH1_0469.
  IMP <=> Inosine. ATP + Inosine <=> ADP + IMP (R01131, EC 2.7.1.73). Catalysed by nucleoside kinase: MSWH1_2302.
  Hypoxanthine <=> Adenine. Adenine + H2O <=> Hypoxanthine + Ammonia (R01244, EC 3.5.4.2). Catalysed by adenine deaminase: MSWH1_1585.
  2-Oxobutanoate <=> Propanoyl-CoA. 2 Oxidized ferredoxin + 2-Oxobutanoate + CoA <=> 2 Reduced ferredoxin + Propanoyl-CoA + CO2 + 2 H+ (R01199, EC 1.2.7.1). Catalysed by pyruvate ferredoxin oxidoreductase alpha subunit: MSWH1_3171; pyruvate ferredoxin oxidoreductase beta subunit: MSWH1_3172; pyruvate ferredoxin oxidoreductase delta subunit: MSWH1_3170; pyruvate ferredoxin oxidoreductase gamma subunit: MSWH1_3169.
  (S)-3-Methyl-2-oxopentanoic acid <=> (S)-2-Methylbutanoyl-CoA. (S)-3-Methyl-2-oxopentanoic acid + CoA + 2 Oxidized ferredoxin <=> (S)-2-Methylbutanoyl-CoA + CO2 + 2 Reduced ferredoxin + H+ (R08567, EC 1.2.7.7). Catalysed by 2-oxoisovalerate ferredoxin oxidoreductase alpha subunit: MSWH1_1308; 2-oxoisovalerate ferredoxin oxidoreductase beta subunit: MSWH1_1309; 2-oxoisovalerate ferredoxin oxidoreductase delta subunit: MSWH1_1307.
  D-Fructose <=> D-Fructose 6-phosphate. ATP + D-Fructose <=> ADP + D-Fructose 6-phosphate (R00760, EC 2.7.1.4). Catalysed by fructokinase: MSWH1_1641.
  D-Fructose 1-phosphate <=> Glycerone phosphate. D-Fructose 1-phosphate <=> Glycerone phosphate + D-Glyceraldehyde (R02568, EC 4.1.2.13). Catalysed by fructose-bisphosphate aldolase / 6-deoxy-5-ketofructose 1-phosphate synthase: MSWH1_0770; fructose-bisphosphate aldolase / 2-amino-3,7-dideoxy-D-threo-hept-6-ulosonate synthase: MSWH1_0053, MSWH1_0299.
  D-Fructose 1-phosphate <=> 6-Deoxy-5-ketofructose 1-phosphate. Methylglyoxal + D-Fructose 1-phosphate <=> D-Glyceraldehyde + 6-Deoxy-5-ketofructose 1-phosphate (R10050, EC 2.2.1.11). Catalysed by fructose-bisphosphate aldolase / 6-deoxy-5-ketofructose 1-phosphate synthase: MSWH1_0770.
  beta-D-Glucose <=> beta-D-Glucose 6-phosphate. beta-D-Glucose + ADP <=> beta-D-Glucose 6-phosphate + AMP (R09086, EC 2.7.1.147). Catalysed by ADP-dependent phosphofructokinase/glucokinase: MSWH1_2360, MSWH1_2361.
  CTP <=> CMP. CTP + H2O <=> CMP + Diphosphate (R00515, EC 3.6.1.-). Catalysed by nucleoside triphosphate pyrophosphatase: MSWH1_2651.
  CMP <=> Cytidine. CMP + H2O <=> Cytidine + Orthophosphate (R00511, EC 3.1.3.5). Catalysed by 5'/3'-nucleotidase: MSWH1_3116.
  Uracil <=> Cytosine. Cytosine + H2O <=> Uracil + Ammonia (R00974, EC 3.5.4.1). Catalysed by cytosine/creatinine deaminase: MSWH1_1061.
  CMP <=> Cytidine. ATP + Cytidine <=> ADP + CMP (R00513, EC 2.7.1.213). Catalysed by nucleoside kinase: MSWH1_2302.
  CDP <=> CMP. ATP + CMP <=> ADP + CDP (R00512, EC 2.7.4.25). Catalysed by CMP/dCMP kinase: MSWH1_0688.
  dUDP <=> dUMP. ATP + dUMP <=> ADP + dUDP (R02098, EC 2.7.4.9). Catalysed by dTMP kinase: MSWH1_0491.
  dUMP <=> dCMP. dCMP + H2O <=> dUMP + Ammonia (R01663, EC 3.5.4.12). Catalysed by dCMP deaminase: MSWH1_3085.
  dUTP <=> UTP. UTP + Formate <=> dUTP + CO2 + H2O (R11635, EC 1.1.98.6). Catalysed by ribonucleoside-triphosphate reductase (formate): MSWH1_3145.
  CTP <=> dCTP. CTP + Formate <=> dCTP + CO2 + H2O (R11636, EC 1.1.98.6). Catalysed by ribonucleoside-triphosphate reductase (formate): MSWH1_3145.
  L-Lysine <=> (3S)-3,6-Diaminohexanoate (R00461, EC 5.4.3.2). Catalysed by lysine 2,3-aminomutase: MSWH1_0410.
  L-Lysine <=> (2R,3R)-3-Methylornithine (R10010, EC 5.4.99.58). Catalysed by methylornithine synthase: MSWH1_3069.
  (2R,3R)-3-Methylornithine <=> (2R,3R)-3-Methylornithinyl-N6-lysine. L-Lysine + (2R,3R)-3-Methylornithine + ATP <=> (2R,3R)-3-Methylornithinyl-N6-lysine + Products of ATP breakdown (R10011, EC 6.3.2.59). Catalysed by 3-methylornithine--L-lysine ligase: MSWH1_3070.
  (2R,3R)-3-Methylornithinyl-N6-lysine <=> (2R,3R)-3-Methylglutamyl-5-semialdehyde-N6-lysine. (2R,3R)-3-Methylornithinyl-N6-lysine + NAD+ + H2O <=> (2R,3R)-3-Methylglutamyl-5-semialdehyde-N6-lysine + Ammonia + NADH + H+ (R10012, EC 1.4.1.-). Catalysed by 3-methylornithyl-N6-L-lysine dehydrogenase: MSWH1_3071.
  L-Serine <=> 5,10-Methylenetetrahydromethanopterin. L-Serine + 5,6,7,8-Tetrahydromethanopterin <=> 5,10-Methylenetetrahydromethanopterin + Glycine + H2O (R09099, EC 2.1.2.1). Catalysed by glycine hydroxymethyltransferase: MSWH1_0638.
  Uroporphyrinogen I <=> Coproporphyrinogen I. Uroporphyrinogen I <=> Coproporphyrinogen I + 4 CO2 (R04972, EC 4.1.1.37). Catalysed by uroporphyrinogen decarboxylase: MSWH1_2564.
  Protoporphyrin <=> Magnesium protoporphyrin. ATP + Protoporphyrin + Magnesium cation + H2O <=> ADP + Orthophosphate + Magnesium protoporphyrin + 2 H+ (R03877, EC 6.6.1.1). Catalysed by magnesium chelatase subunit D: MSWH1_2542.
  Hydroxyproline <=> L-1-Pyrroline-3-hydroxy-5-carboxylate. Hydroxyproline + NAD+ <=> L-1-Pyrroline-3-hydroxy-5-carboxylate + NADH + H+ (R03291, EC 1.5.1.2). Catalysed by pyrroline-5-carboxylate reductase: MSWH1_0565.
  Hydroxyproline <=> L-1-Pyrroline-3-hydroxy-5-carboxylate. Hydroxyproline + NADP+ <=> L-1-Pyrroline-3-hydroxy-5-carboxylate + NADPH + H+ (R03293, EC 1.5.1.2). Catalysed by pyrroline-5-carboxylate reductase: MSWH1_0565.
  alpha-D-Ribose 1-phosphate <=> D-Ribose 5-phosphate (R01057, EC 5.4.2.2). Catalysed by phosphomannomutase / phosphoglucomutase: MSWH1_0168.
  UMP <=> UTP. UTP + H2O <=> UMP + Diphosphate (R00662, EC 3.6.1.-). Catalysed by nucleoside triphosphate pyrophosphatase: MSWH1_2651.
  UMP <=> Uridine. UMP + H2O <=> Uridine + Orthophosphate (R00963, EC 3.1.3.5). Catalysed by 5'/3'-nucleotidase: MSWH1_3116.
  Riboflavin <=> FMN. CTP + Riboflavin <=> CDP + FMN (R08574, EC 2.7.1.161). Catalysed by riboflavin kinase, archaea type: MSWH1_2669.
  Thiamin diphosphate <=> Thiamin monophosphate. Thiamin diphosphate + H2O <=> Thiamin monophosphate + Orthophosphate (R00615, EC 3.6.1.15, 3.6.1.-). Catalysed by nucleoside-triphosphatase: MSWH1_1876; ribosome biogenesis GTPase / thiamine phosphate phosphatase: MSWH1_1877.
  Thiamin diphosphate <=> Thiamin triphosphate. Thiamin diphosphate + ADP <=> Thiamin triphosphate + AMP (R11319, EC 2.7.4.3). Catalysed by adenylate kinase: MSWH1_0692.
  Inositol 1-phosphate <=> myo-Inositol. Inositol 1-phosphate + H2O <=> myo-Inositol + Orthophosphate (R01185, EC 3.1.3.25). Catalysed by myo-inositol-1(or 4)-monophosphatase: MSWH1_1525.
  Menaquinone <=> Menaquinol. Menaquinone + H+ + NADH <=> Menaquinol + NAD+ (R02964, EC 1.6.5.2). Catalysed by NAD(P)H dehydrogenase (quinone): MSWH1_0232; NAD(P)H dehydrogenase (quinone): MSWH1_2199.
  L-Aspartate 4-semialdehyde <=> L-Homocysteine. Hydrogen sulfide + L-Aspartate 4-semialdehyde + 2 Reduced ferredoxin + 2 H+ <=> L-Homocysteine + H2O + 2 Oxidized ferredoxin (R12505, EC 2.8.1.16). Catalysed by L-aspartate semialdehyde sulfurtransferase: MSWH1_1180; L-aspartate semialdehyde sulfurtransferase ferredoxin: MSWH1_1181.
  alpha,alpha-Trehalose <=> D-Glucose. alpha,alpha-Trehalose + H2O <=> 2 D-Glucose (R00010, EC 3.2.1.28). Catalysed by alpha,alpha-trehalase: MSWH1_2198.
  2,5-Dioxopentanoate <=> 2-Oxoglutarate. 2,5-Dioxopentanoate + NAD+ + H2O <=> 2-Oxoglutarate + NADH + H+ (R11768, EC 1.2.1.-). Catalysed by alpha-ketoglutaric semialdehyde dehydrogenase: MSWH1_1503.
  Adenosyl cobyrinate hexaamide <=> Adenosyl cobinamide. Adenosyl cobyrinate hexaamide + (R)-1-Aminopropan-2-ol <=> Adenosyl cobinamide + H2O (R05226, EC 3.5.1.90). Catalysed by adenosylcobinamide hydrolase: MSWH1_1025.
  Phenylacetyl-CoA <=> Phenylacetic acid. Phenylacetyl-CoA + H2O <=> Phenylacetic acid + CoA (R09840, EC 3.1.2.-). Catalysed by acyl-CoA thioesterase: MSWH1_2643.
  Formylanthranilate <=> Anthranilate. Formylanthranilate + H2O <=> Formate + Anthranilate (R00988, EC 3.5.1.9). Catalysed by arylformamidase: MSWH1_0830.
  3-Hydroxyanthranilate <=> Cinnavalininate. 2 3-Hydroxyanthranilate + 4 Oxygen <=> Cinnavalininate + 2 Superoxide + 2 Hydrogen peroxide + 2 H+ (R02670, EC 1.11.1.21). Catalysed by catalase-peroxidase: MSWH1_2313.
  Nicotinate D-ribonucleotide <=> Nicotinate. Nicotinate D-ribonucleotide + Diphosphate + ADP + Orthophosphate <=> Nicotinate + 5-Phospho-alpha-D-ribose 1-diphosphate + ATP + H2O + H+ (R01724, EC 6.3.4.21). Catalysed by nicotinate phosphoribosyltransferase: MSWH1_1100.
  Nicotinate D-ribonucleotide <=> Deamino-NAD+. Deamino-NAD+ + H2O <=> AMP + Nicotinate D-ribonucleotide (R03004, EC 3.6.1.22). Catalysed by NAD+ diphosphatase: MSWH1_1377.
  Nicotinate D-ribonucleotide <=> Nicotinate D-ribonucleoside. Nicotinate D-ribonucleotide + H2O <=> Nicotinate D-ribonucleoside + Orthophosphate (R03346, EC 3.1.3.5). Catalysed by 5'/3'-nucleotidase: MSWH1_3116.
  NAD+ <=> NADP+. ATP + NAD+ <=> ADP + NADP+ (R00104, EC 2.7.1.23). Catalysed by NAD+ kinase: MSWH1_1526.
  dGDP <=> dGTP. dGTP + Pyruvate <=> dGDP + Phosphoenolpyruvate (R01858, EC 2.7.1.40). Catalysed by pyruvate kinase: MSWH1_0769.
  dCDP <=> dCMP. ATP + dCMP <=> ADP + dCDP (R01665, EC 2.7.4.25). Catalysed by CMP/dCMP kinase: MSWH1_0688.
  4-Methyl-2-oxopentanoate <=> 3-Methylbutanoyl-CoA. 4-Methyl-2-oxopentanoate + CoA + 2 Oxidized ferredoxin <=> 3-Methylbutanoyl-CoA + CO2 + 2 Reduced ferredoxin + H+ (R08566, EC 1.2.7.7). Catalysed by 2-oxoisovalerate ferredoxin oxidoreductase alpha subunit: MSWH1_1308; 2-oxoisovalerate ferredoxin oxidoreductase beta subunit: MSWH1_1309; 2-oxoisovalerate ferredoxin oxidoreductase delta subunit: MSWH1_1307.
  L-Alanine <=> Pyruvate. L-Alanine + NAD+ + H2O <=> Pyruvate + Ammonia + NADH + H+ (R00396, EC 1.4.1.1). Catalysed by alanine dehydrogenase: MSWH1_2036.
  Formylmethanofuran <=> Formate. Formylmethanofuran + H2O <=> Formate + Methanofuran (R08060, EC 1.2.7.12). Catalysed by formylmethanofuran dehydrogenase subunit A: MSWH1_0217, MSWH1_2574; formylmethanofuran dehydrogenase subunit B: MSWH1_0220, MSWH1_1490, MSWH1_2573; formylmethanofuran dehydrogenase subunit C: MSWH1_0218, MSWH1_2575; formylmethanofuran dehydrogenase subunit D: MSWH1_0219, MSWH1_1489, MSWH1_2572; 4Fe-4S ferredoxin: MSWH1_0216, MSWH1_1494; 4Fe-4S ferredoxin: MSWH1_0422, MSWH1_1491; formylmethanofuran dehydrogenase subunit E: MSWH1_0042, MSWH1_0215, MSWH1_0271.
  Formate <=> CO2. Formate + Coenzyme F420 <=> CO2 + Reduced coenzyme F420 (R10797, EC 1.17.98.3). Catalysed by formate dehydrogenase (coenzyme F420) alpha subunit: MSWH1_2086.
  Links Coenzyme M + 5-Methyl-H4SPT and 2-(Methylthio)ethanesulfonate + Tetrahydrosarcinapterin. 5-Methyl-H4SPT + Coenzyme M + 2 Sodium cation(side 1) <=> Tetrahydrosarcinapterin + 2-(Methylthio)ethanesulfonate + 2 Sodium cation(side 2) (R12291, EC 7.2.1.4). Catalysed by tetrahydromethanopterin S-methyltransferase subunit A: MSWH1_0192; tetrahydromethanopterin S-methyltransferase subunit B: MSWH1_0193; tetrahydromethanopterin S-methyltransferase subunit C: MSWH1_0194; tetrahydromethanopterin S-methyltransferase subunit D: MSWH1_0195; tetrahydromethanopterin S-methyltransferase subunit E: MSWH1_0196; tetrahydromethanopterin S-methyltransferase subunit F: MSWH1_0191; tetrahydromethanopterin S-methyltransferase subunit G: MSWH1_0190; tetrahydromethanopterin S-methyltransferase subunit H: MSWH1_0189, MSWH1_1167.
  L-Citrulline <=> L-Arginine. L-Arginine + H2O <=> L-Citrulline + Ammonia (R00552, EC 3.5.3.6). Catalysed by arginine deiminase: MSWH1_2615.
  Indole <=> L-Tryptophan. L-Serine + Indole <=> L-Tryptophan + H2O (R00674, EC 4.2.1.20). Catalysed by tryptophan synthase alpha chain: MSWH1_1456; tryptophan synthase beta chain: MSWH1_1457; tryptophan synthase beta chain: MSWH1_0617.
  dTTP <=> dTMP. dTTP + H2O <=> dTMP + Diphosphate (R11323, EC 3.6.1.-). Catalysed by nucleoside triphosphate pyrophosphatase: MSWH1_2651.
  Thymidine <=> dTMP. dTMP + H2O <=> Thymidine + Orthophosphate (R01569, EC 3.1.3.5). Catalysed by 5'/3'-nucleotidase: MSWH1_3116.
  Coenzyme F420 <=> Coenzyme F420-3. ATP + Coenzyme F420 + L-Glutamate <=> ADP + Coenzyme F420-3 + Orthophosphate (R09401, EC 6.3.2.32). Catalysed by gamma-F420-2:alpha-L-glutamate ligase: MSWH1_2290.
  Biotin <=> Biotinyl-5'-AMP. ATP + Biotin <=> Diphosphate + Biotinyl-5'-AMP (R01074, EC 6.3.4.15). Catalysed by BirA family transcriptional regulator, biotin operon repressor / biotin---[acetyl-CoA-carboxylase] ligase: MSWH1_0427.
  Biotinyl-5'-AMP <=> Holo-[carboxylase]. Biotinyl-5'-AMP + Apo-[carboxylase] <=> AMP + Holo-[carboxylase] (R05145, EC 6.3.4.15). Catalysed by BirA family transcriptional regulator, biotin operon repressor / biotin---[acetyl-CoA-carboxylase] ligase: MSWH1_0427.
  HCO3- <=> CO2. HCO3- + H+ <=> CO2 + H2O (R10092, EC 4.2.1.1). Catalysed by carbonic anhydrase: MSWH1_1099.
  Starch <=> Dextrin. Starch <=> Dextrin + Maltose (R02112, EC 3.2.1.1). Catalysed by alpha-amylase: MSWH1_0344; alpha-amylase: MSWH1_0345.
  Maltodextrin <=> Maltose. Maltodextrin + H2O <=> Maltose (R11262, EC 3.2.1.1). Catalysed by alpha-amylase: MSWH1_0344; alpha-amylase: MSWH1_0345.
  S-Adenosyl-L-homocysteine <=> S-Inosyl-L-homocysteine. S-Adenosyl-L-homocysteine + H2O <=> S-Inosyl-L-homocysteine + Ammonia (R00193, EC 3.5.4.28). Catalysed by 5-methylthioadenosine/S-adenosylhomocysteine deaminase: MSWH1_2237.
  S-Inosyl-L-homocysteine <=> L-Homocysteine. S-Inosyl-L-homocysteine + H2O <=> Inosine + L-Homocysteine (R12588, EC 3.13.1.9). Catalysed by S-inosyl-L-homocysteine hydrolase: MSWH1_2236.
  Reduced FMN <=> Prenylated FMNH2. Dimethylallyl phosphate + Reduced FMN <=> Prenylated FMNH2 + Orthophosphate (R11225, EC 2.5.1.129). Catalysed by flavin prenyltransferase: MSWH1_0461.
  5,6,7,8-Tetrahydromethanopterin + Formaldehyde <=> 5,10-Methylenetetrahydromethanopterin. 5,6,7,8-Tetrahydromethanopterin + Formaldehyde <=> 5,10-Methylenetetrahydromethanopterin + H2O (R08058, EC 4.2.1.147). Catalysed by bifunctional enzyme Fae/Hps: MSWH1_0036.
  Molybdoenzyme molybdenum cofactor <=> Guanylyl molybdenum cofactor. Molybdoenzyme molybdenum cofactor + GTP <=> Guanylyl molybdenum cofactor + Diphosphate (R11581, EC 2.7.7.77). Catalysed by molybdenum cofactor guanylyltransferase: MSWH1_1533.
  5-Oxoproline <=> L-Glutamate. ATP + 5-Oxoproline + 2 H2O <=> ADP + Orthophosphate + L-Glutamate (R00251, EC 3.5.2.9). Catalysed by 5-oxoprolinase (ATP-hydrolysing): MSWH1_1589.
  Propanoate <=> Propanoyl-CoA. ATP + Propanoate + CoA <=> ADP + Orthophosphate + Propanoyl-CoA (R00920, EC 6.2.1.13). Catalysed by acetate---CoA ligase (ADP-forming) subunit alpha: MSWH1_0908; acetate---CoA ligase (ADP-forming) subunit beta: MSWH1_2332.
  Propanoate <=> Propanoyl-CoA. ATP + Propanoate + CoA <=> AMP + Diphosphate + Propanoyl-CoA (R00925, EC 6.2.1.1). Catalysed by acetyl-CoA synthetase: MSWH1_1306.
  Propanoate <=> Propanoyl phosphate. ATP + Propanoate <=> ADP + Propanoyl phosphate (R01353, EC 2.7.2.1). Catalysed by acetate kinase: MSWH1_2331.
  myo-Inositol 4-phosphate <=> myo-Inositol. myo-Inositol 4-phosphate + H2O <=> myo-Inositol + Orthophosphate (R01186, EC 3.1.3.25). Catalysed by myo-inositol-1(or 4)-monophosphatase: MSWH1_1525.
  5-Hydroxy-N-formylkynurenine <=> 5-Hydroxykynurenine. 5-Hydroxy-N-formylkynurenine + H2O <=> 5-Hydroxykynurenine + Formate (R04911, EC 3.5.1.9). Catalysed by arylformamidase: MSWH1_0830.
  Creatinine <=> N-Methylhydantoin. Creatinine + H2O <=> N-Methylhydantoin + Ammonia (R02922, EC 3.5.4.21). Catalysed by cytosine/creatinine deaminase: MSWH1_1061.
  D-Glucose 6-phosphate <=> D-Fructose 6-phosphate (R00771, EC 5.3.1.9). Catalysed by glucose-6-phosphate isomerase, archaeal: MSWH1_2586.
  D-Glucose 6-phosphate <=> 1D-myo-Inositol 3-phosphate (R07324, EC 5.5.1.4). Catalysed by myo-inositol-1-phosphate synthase: MSWH1_1845, MSWH1_3142.
  Cys-Gly <=> Glycine + L-Cysteine. Cys-Gly + H2O <=> L-Cysteine + Glycine (R00899, EC 3.4.11.2, 3.4.13.-). Catalysed by aminopeptidase N: MSWH1_2389; dipeptidase D: MSWH1_1201.
  R-S-Cysteinylglycine <=> S-Substituted L-cysteine. R-S-Cysteinylglycine + H2O <=> S-Substituted L-cysteine + Glycine (R04951, EC 3.4.11.2, 3.4.13.-). Catalysed by aminopeptidase N: MSWH1_2389; dipeptidase D: MSWH1_1201.
  L-Fuculose 1-phosphate <=> Glycerone phosphate. L-Fuculose 1-phosphate <=> Glycerone phosphate + (S)-Lactaldehyde (R02262, EC 4.1.2.17). Catalysed by L-fuculose-phosphate aldolase: MSWH1_0184.
  (R)-Malate <=> Pyruvate. (R)-Malate + NAD+ <=> Pyruvate + CO2 + NADH + H+ (R00215, EC 1.1.1.83). Catalysed by tartrate dehydrogenase/decarboxylase / D-malate dehydrogenase: MSWH1_0138.
  L-Asparagine <=> L-Aspartate. ATP + L-Aspartate + L-Glutamine + H2O <=> AMP + Diphosphate + L-Asparagine + L-Glutamate (R00578, EC 6.3.5.4). Catalysed by asparagine synthase (glutamine-hydrolysing): MSWH1_1550.
  ITP <=> IMP. ITP + H2O <=> IMP + Diphosphate (R00720, EC 3.6.1.66). Catalysed by XTP/dITP diphosphohydrolase: MSWH1_2396.
  ITP <=> IDP. ATP + IDP <=> ADP + ITP (R00722, EC 2.7.4.6). Catalysed by nucleoside-diphosphate kinase: MSWH1_1268.
  O-Acetyl-L-homoserine <=> L-Homocysteine. O-Acetyl-L-homoserine + Hydrogen sulfide <=> L-Homocysteine + Acetate (R01287, EC 2.5.1.49). Catalysed by O-acetylhomoserine (thiol)-lyase: MSWH1_1772.
  5-Methylcytosine <=> Thymine. 5-Methylcytosine + H2O <=> Thymine + Ammonia (R01411, EC 3.5.4.1). Catalysed by cytosine/creatinine deaminase: MSWH1_1061.
  Deoxycytidine <=> dCMP. dCMP + H2O <=> Deoxycytidine + Orthophosphate (R01664, EC 3.1.3.5). Catalysed by 5'/3'-nucleotidase: MSWH1_3116.
  (R)-S-Lactoylglutathione <=> (R)-Lactate. (R)-S-Lactoylglutathione + H2O <=> Glutathione + (R)-Lactate (R01736, EC 3.1.2.6). Catalysed by hydroxyacylglutathione hydrolase: MSWH1_0030, MSWH1_1159.
  O-Acetyl-L-homoserine <=> L-Homoserine. Acetyl-CoA + L-Homoserine <=> CoA + O-Acetyl-L-homoserine (R01776, EC 2.3.1.31). Catalysed by homoserine O-acetyltransferase/O-succinyltransferase: MSWH1_1771.
  O-Acetyl-L-homoserine <=> L-Homocysteine. O-Acetyl-L-homoserine + Thiosulfate + Thioredoxin + H+ <=> L-Homocysteine + Sulfite + Thioredoxin disulfide + Acetate (R02026). Catalysed by O-acetylhomoserine (thiol)-lyase: MSWH1_1772.
  Nicotinamide-beta-riboside <=> Nicotinamide D-ribonucleotide. Nicotinamide D-ribonucleotide + H2O <=> Nicotinamide-beta-riboside + Orthophosphate (R02323, EC 3.1.3.5). Catalysed by 5'/3'-nucleotidase: MSWH1_3116.
  Nicotinamide D-ribonucleotide <=> NAD+. NAD+ + H2O <=> AMP + Nicotinamide D-ribonucleotide (R00103, EC 3.6.1.22). Catalysed by NAD+ diphosphatase: MSWH1_1377.
  Nicotinamide D-ribonucleotide <=> NAD+. ATP + Nicotinamide D-ribonucleotide <=> Diphosphate + NAD+ (R00137, EC 2.7.7.1). Catalysed by nicotinamide-nucleotide adenylyltransferase: MSWH1_0876.
  Deoxyuridine <=> dUMP. dUMP + H2O <=> Deoxyuridine + Orthophosphate (R02102, EC 3.1.3.5). Catalysed by 5'/3'-nucleotidase: MSWH1_3116.
  beta-D-Fructose 6-phosphate <=> alpha-D-Glucose 6-phosphate. alpha-D-Glucose 6-phosphate <=> beta-D-Fructose 6-phosphate (R02740, EC 5.3.1.9). Catalysed by glucose-6-phosphate isomerase, archaeal: MSWH1_2586.
  XTP <=> Xanthosine 5'-phosphate. XTP + H2O <=> Xanthosine 5'-phosphate + Diphosphate (R02720, EC 3.6.1.66). Catalysed by XTP/dITP diphosphohydrolase: MSWH1_2396.
  Reduced coenzyme F420 <=> Coenzyme F420. Coenzyme F420 + Hydrogen <=> Reduced coenzyme F420 (R03025, EC 1.12.98.1). Catalysed by coenzyme F420 hydrogenase subunit beta: MSWH1_0115, MSWH1_2850.
  3'-AMP <=> Adenosine. 3'-AMP + H2O <=> Adenosine + Orthophosphate (R01562, EC 3.1.3.6). Catalysed by 5'/3'-nucleotidase: MSWH1_3116.
  3'-UMP <=> Uridine. 3'-UMP + H2O <=> Uridine + Orthophosphate (R01877, EC 3.1.3.6). Catalysed by 5'/3'-nucleotidase: MSWH1_3116.
  Carbamate <=> Carbamoyl phosphate. ATP + Carbamate <=> ADP + Carbamoyl phosphate (R01395, EC 6.3.5.5). Catalysed by carbamoyl-phosphate synthase large subunit: MSWH1_1740, MSWH1_3003; carbamoyl-phosphate synthase small subunit: MSWH1_1741.
  L-Selenocysteine <=> L-Alanine + Hydrogen selenide. L-Selenocysteine + Reduced acceptor <=> Hydrogen selenide + L-Alanine + Acceptor (R03599, EC 4.4.1.16). Catalysed by cysteine desulfurase / selenocysteine lyase: MSWH1_0164.
  Phylloquinone <=> Phylloquinol. Phylloquinone + NADH + H+ <=> Phylloquinol + NAD+ (R03816, EC 1.6.5.2). Catalysed by NAD(P)H dehydrogenase (quinone): MSWH1_0232; NAD(P)H dehydrogenase (quinone): MSWH1_2199.
  Glutaminyl-tRNA <=> L-Glutamyl-tRNA(Gln). Glutaminyl-tRNA + L-Glutamate + Orthophosphate + ADP <=> L-Glutamyl-tRNA(Gln) + L-Glutamine + ATP + H2O (R03905, EC 6.3.5.7). Catalysed by aspartyl-tRNA(Asn)/glutamyl-tRNA(Gln) amidotransferase subunit A: MSWH1_0112; aspartyl-tRNA(Asn)/glutamyl-tRNA(Gln) amidotransferase subunit B: MSWH1_0111; aspartyl-tRNA(Asn)/glutamyl-tRNA(Gln) amidotransferase subunit C: MSWH1_0113; glutamyl-tRNA(Gln) amidotransferase subunit E: MSWH1_1500; glutamyl-tRNA(Gln) amidotransferase subunit D: MSWH1_2259.
  3'-CMP <=> Cytidine. 3'-CMP + H2O <=> Cytidine + Orthophosphate (R02370, EC 3.1.3.6). Catalysed by 5'/3'-nucleotidase: MSWH1_3116.
  Selenohomocysteine <=> L-Selenomethionine. Selenohomocysteine + 5-Methyltetrahydropteroyltri-L-glutamate <=> L-Selenomethionine + Tetrahydropteroyltri-L-glutamate (R09365, EC 2.1.1.14). Catalysed by 5-methyltetrahydropteroyltriglutamate--homocysteine methyltransferase: MSWH1_1107, MSWH1_3159, MSWH1_3160.
  L-Selenomethionine <=> Methaneselenol. L-Selenomethionine + H2O <=> Methaneselenol + Ammonia + 2-Oxobutanoate (R04770, EC 4.4.1.11). Catalysed by methionine-gamma-lyase: MSWH1_1101.
  L-Selenomethionine <=> Selenomethionyl-tRNA(Met). ATP + L-Selenomethionine + tRNA(Met) <=> AMP + Diphosphate + Selenomethionyl-tRNA(Met) (R04773, EC 6.1.1.10). Catalysed by methionyl-tRNA synthetase: MSWH1_0350.
  Guanosine 3'-phosphate <=> Guanosine. Guanosine 3'-phosphate + H2O <=> Guanosine + Orthophosphate (R02148, EC 3.1.3.6). Catalysed by 5'/3'-nucleotidase: MSWH1_3116.
  Cobalt-precorrin 3 <=> Cobalt-precorrin 4. Cobalt-precorrin 3 + S-Adenosyl-L-methionine <=> Cobalt-precorrin 4 + S-Adenosyl-L-homocysteine (R05809, EC 2.1.1.131). Catalysed by precorrin-3B C17-methyltransferase / cobalt-factor III methyltransferase: MSWH1_2891.
  (R,R)-Tartaric acid <=> 2-Hydroxy-3-oxosuccinate. (R,R)-Tartaric acid + NAD+ <=> 2-Hydroxy-3-oxosuccinate + NADH + H+ (R06180, EC 1.1.1.93). Catalysed by tartrate dehydrogenase/decarboxylase / D-malate dehydrogenase: MSWH1_0138.
  Propan-2-ol <=> Acetone. Acetone + NADPH + H+ <=> Propan-2-ol + NADP+ (R01550, EC 1.1.1.80). Catalysed by isopropanol dehydrogenase (NADP+): MSWH1_1726.
  (S)-2-Aminobutanoate <=> 2-Oxobutanoate. (S)-2-Aminobutanoate + 2-Oxoglutarate <=> 2-Oxobutanoate + L-Glutamate (R10991, EC 2.6.1.42). Catalysed by branched-chain amino acid aminotransferase: MSWH1_2944.

[Other genes on the map]
  MSWH1_0393: Methyl coenzyme M reductase system component A2 [K00400]
  MSWH1_2765: putative ABC transporter ATP-binding protein [K00400]
  MSWH1_1282: Lead, cadmium, zinc and mercury transporting ATPase [K01535; EC 7.1.2.1]
  MSWH1_0590: V-type ATP synthase subunit G [K02107]
  MSWH1_1828: hypothetical protein [K02107]
  MSWH1_1240: Sodium-transporting ATPase subunit B [K02108]
  MSWH1_1238: ATP synthase B chain [K02109]
  MSWH1_1239: Sodium-transporting ATPase subunit E [K02110]
  MSWH1_1237: Sodium-transporting ATPase subunit A [K02111; EC 7.1.2.2, 7.2.2.1]
  MSWH1_1244: Sodium-transporting ATPase subunit D [K02112; EC 7.1.2.2, 7.2.2.1]
  MSWH1_1243: ATP synthase epsilon chain [K02114]
  MSWH1_1236: Sodium-transporting ATPase subunit G [K02115]
  MSWH1_0596: V-type ATP synthase subunit A [K02117; EC 7.1.2.2, 7.2.2.1]
  MSWH1_0597: V-type ATP synthase subunit B [K02118]
  MSWH1_0594: V-type ATP synthase subunit C [K02119]
  MSWH1_0598: V-type ATP synthase subunit D [K02120]
  MSWH1_0593: V-type ATP synthase subunit E [K02121]
  MSWH1_0595: V-type ATP synthase subunit F [K02122]
  MSWH1_0591: V-type ATP synthase subunit I [K02123]
  MSWH1_0592: V-type ATP synthase subunit K [K02124]
  MSWH1_0087: Methyl coenzyme M reductase operon protein C [K03421]
  MSWH1_0086: Methyl coenzyme M reductase operon protein D [K03422]

[Modules complete in this genome]
  Valine/isoleucine biosynthesis, pyruvate => valine / 2-oxobutanoate => isoleucine (M00019)
  Serine biosynthesis, glycerate-3P => serine (M00020)
  Tryptophan biosynthesis, chorismate => tryptophan (M00023)
  Methanogenesis, methanol => methane (M00356)
  Methanogenesis, acetate => methane (M00357)
  C10-C20 isoprenoid biosynthesis, bacteria (M00364)
  C10-C20 isoprenoid biosynthesis, archaea (M00365)
  Ornithine biosynthesis, glutamate => ornithine (M00028)
  Adenine ribonucleotide biosynthesis, IMP => ADP,ATP (M00049)
  De novo pyrimidine biosynthesis, glutamine (+ PRPP) => UMP (M00051)
  Pyrimidine ribonucleotide biosynthesis, UMP => UDP/UTP,CDP/CTP (M00052)
  Citrate cycle, first carbon oxidation, oxaloacetate => 2-oxoglutarate (M00010)
  Glycolysis, core module involving three-carbon compounds (M00002)
  PRPP biosynthesis, ribose-5P => PRPP (M00005)
  Glycolysis (Embden-Meyerhof pathway), glucose => pyruvate (M00001)
  Proline biosynthesis, glutamate => proline (M00015)
  F420 biosynthesis, archaea (M00378)
  Isoleucine biosynthesis, pyruvate => 2-oxobutanoate (M00535)
  Acetyl-CoA pathway, CO2 => acetyl-CoA (M00422)
  Methanogenesis, methylamine/dimethylamine/trimethylamine => methane (M00563)
  2-Oxocarboxylic acid chain extension, 2-oxoglutarate => 2-oxoadipate => 2-oxopimelate => 2-oxosuberate (M00608)
  Methanogenesis, CO2 => methane (M00567)
  V/A-type ATPase, prokaryotes (M00159)
  Phosphate acetyltransferase-acetate kinase pathway, acetyl-CoA => acetate (M00579)
  Pentose phosphate pathway, archaea, fructose-6P => ribose-5P (M00580)
  Leucine biosynthesis, 2-oxoisovalerate => 2-oxoisocaproate (M00432)
  CAM (Crassulacean acid metabolism), dark (M00168)
  Pyruvate oxidation, pyruvate => acetyl-CoA (M00307)
  Nitrogen fixation, nitrogen => ammonia (M00175)
  C5 isoprenoid biosynthesis, mevalonate pathway, archaea (M00849)
  Arginine biosynthesis, ornithine => arginine (M00844)
  Heme biosynthesis, archaea, siroheme => heme (M00847)
  Coenzyme F430 biosynthesis, sirohydrochlorin => coenzyme F430 (M00836)
  Molybdenum cofactor biosynthesis, GTP => molybdenum cofactor (M00880)
  Pentose bisphosphate pathway (nucleoside degradation), archaea, nucleoside/NMP => 3-PGA/glycerone phosphate (M00968)
  UDP-GlcNAc biosynthesis, prokaryotes, Fru-6P => UDP-GlcNAc (M00909)
  Pyridoxal phosphate biosynthesis, R5P + glyceraldehyde-3P + glutamine => pyridoxal-P (M00916)
  Methanofuran biosynthesis (M00935)
  Thiamine biosynthesis, archaea, AIR (+ NAD+) => TMP/TPP (M00896)
  Thiamine salvage pathway, HMP/HET => TMP (M00899)
  UDP-ManNAcA biosynthesis, UDP-GlcNAc => UDP-ManNAcA (M01014)
  GDP-Man biosynthesis, Fru-6P => GDP-Man (M01000)

[Related pathways]
  Glycolysis / Gluconeogenesis; Citrate cycle (TCA cycle); Pentose phosphate pathway; Pentose and glucuronate interconversions; Fructose and mannose metabolism; Galactose metabolism; Fatty acid degradation; Ubiquinone and other terpenoid-quinone biosynthesis; Oxidative phosphorylation; Arginine biosynthesis; Purine metabolism; Pyrimidine metabolism; Alanine, aspartate and glutamate metabolism; Glycine, serine and threonine metabolism; Monobactam biosynthesis; Cysteine and methionine metabolism; Valine, leucine and isoleucine degradation; Valine, leucine and isoleucine biosynthesis; Lysine biosynthesis; Lysine degradation; Arginine and proline metabolism; Carbapenem biosynthesis; Histidine metabolism; Tyrosine metabolism; Phenylalanine metabolism; Tryptophan metabolism; Phenylalanine, tyrosine and tryptophan biosynthesis; Novobiocin biosynthesis; beta-Alanine metabolism; Taurine and hypotaurine metabolism; Selenocompound metabolism; D-Amino acid metabolism; Glutathione metabolism; Starch and sucrose metabolism; Amino sugar and nucleotide sugar metabolism; Streptomycin biosynthesis; Polyketide sugar unit biosynthesis; Acarbose and validamycin biosynthesis; Exopolysaccharide biosynthesis; Inositol phosphate metabolism; Glycerophospholipid metabolism; Pyruvate metabolism; Aminobenzoate degradation; Glyoxylate and dicarboxylate metabolism; Nitrotoluene degradation; Propanoate metabolism; Butanoate metabolism; C5-Branched dibasic acid metabolism; One carbon pool by folate; Methane metabolism; Carbon fixation by Calvin cycle; Other carbon fixation pathways; Thiamine metabolism; Riboflavin metabolism; Vitamin B6 metabolism; Nicotinate and nicotinamide metabolism; Pantothenate and CoA biosynthesis; Biotin metabolism; Folate biosynthesis; Porphyrin metabolism; Terpenoid backbone biosynthesis; Nitrogen metabolism; Sulfur metabolism; Biosynthesis of various plant secondary metabolites
